Nucleotide metabolism - Corynebacterium kefirresidentii
KEGG pathway ckf01232
Organism: Corynebacterium kefirresidentii (Prokaryotes > Bacteria > Actinomycetota > Corynebacterium)
Derived from the reference map by orthology, which does not show that the pathway is active here.
Class: Pathway map

[Deoxyribonucleotide biosynthesis, ADP/GDP/CDP/UDP => dATP/dGTP/dCTP/dUTP (module M00053, complete in this genome)]
1) ADP => dADP. dADP + Thioredoxin disulfide + H2O <=> Thioredoxin + ADP (R02017, EC 1.17.4.1). Catalysed by ribonucleoside-diphosphate reductase alpha chain: nrdE (I6I12_03140), nrdE (I6I12_03520); ribonucleoside-diphosphate reductase beta chain: nrdF (I6I12_03150), nrdF (I6I12_03515).
2) dADP <=> dATP. ATP + dADP <=> ADP + dATP (R01137, EC 2.7.4.6). Catalysed by nucleoside-diphosphate kinase: ndk (I6I12_03605).
3) New starting compound: GDP => dGDP. dGDP + Thioredoxin disulfide + H2O <=> GDP + Thioredoxin (R02019, EC 1.17.4.1). Catalysed by ribonucleoside-diphosphate reductase alpha chain: nrdE; ribonucleoside-diphosphate reductase beta chain: nrdF.
4) dGDP <=> dGTP. ATP + dGDP <=> ADP + dGTP (R01857, EC 2.7.4.6). Catalysed by nucleoside-diphosphate kinase: ndk.
5) New starting compound: CDP => dCDP. dCDP + Thioredoxin disulfide + H2O <=> Thioredoxin + CDP (R02024, EC 1.17.4.1). Catalysed by ribonucleoside-diphosphate reductase alpha chain: nrdE; ribonucleoside-diphosphate reductase beta chain: nrdF.
6) dCDP <=> dCTP. ATP + dCDP <=> ADP + dCTP (R02326, EC 2.7.4.6). Catalysed by nucleoside-diphosphate kinase: ndk.
7) New starting compound: UDP <=> dUDP. dUDP + Thioredoxin disulfide + H2O <=> Thioredoxin + UDP (R02018, EC 1.17.4.1). Catalysed by ribonucleoside-diphosphate reductase alpha chain: nrdE; ribonucleoside-diphosphate reductase beta chain: nrdF.
8) dUDP <=> dUTP. ATP + dUDP <=> ADP + dUTP (R02331, EC 2.7.4.6). Catalysed by nucleoside-diphosphate kinase: ndk.

[Pyrimidine deoxyribonucleotide biosynthesis, UDP => dTTP (module M00938, complete in this genome)]
1) UDP <=> dUDP. Reaction R02018 (nrdE, nrdF), as in step 7 of module M00053.
2) dUDP <=> dUTP. Reaction R02331 (ndk), as in step 8 of module M00053.
3) dUTP => dUMP. dUTP + H2O <=> dUMP + Diphosphate (R02100, EC 3.6.1.23). Catalysed by dUTP diphosphatase: dut (I6I12_05930).
4) dUMP => dTMP. dUMP + 5,10-Methylenetetrahydrofolate <=> Dihydrofolate + dTMP (R02101, EC 2.1.1.45). Catalysed by thymidylate synthase: I6I12_09090. Alternatively: 5,10-Methylenetetrahydrofolate + dUMP + NADPH + H+ <=> Tetrahydrofolate + dTMP + NADP+ (R06613, EC 2.1.1.148). Catalysed by thymidylate synthase (FAD): I6I12_05470.
5) dTMP => dTDP. ATP + dTMP <=> ADP + dTDP (R02094, EC 2.7.4.9). Catalysed by dTMP kinase: I6I12_09740.
6) dTDP <=> dTTP. ATP + dTDP <=> ADP + dTTP (R02093, EC 2.7.4.6). Catalysed by nucleoside-diphosphate kinase: ndk.

[Guanine ribonucleotide biosynthesis, IMP => GDP,GTP (module M00050, complete in this genome)]
1) IMP => Xanthosine 5'-phosphate. IMP + NAD+ + H2O <=> Xanthosine 5'-phosphate + NADH + H+ (R01130, EC 1.1.1.205). Catalysed by IMP dehydrogenase: I6I12_10470, guaB (I6I12_10475).
2) Xanthosine 5'-phosphate => GMP. ATP + Xanthosine 5'-phosphate + Ammonia <=> AMP + Diphosphate + GMP (R01230, EC 6.3.5.2). Catalysed by GMP synthase (glutamine-hydrolysing): guaA (I6I12_10460). Alternatively: ATP + Xanthosine 5'-phosphate + L-Glutamine + H2O <=> AMP + Diphosphate + GMP + L-Glutamate (R01231, EC 6.3.5.2). Catalysed by GMP synthase (glutamine-hydrolysing): guaA.
3) GMP <=> GDP. ATP + GMP <=> ADP + GDP (R00332, EC 2.7.4.8). Catalysed by guanylate kinase: gmk (I6I12_06330).
4) GDP <=> GTP. ATP + GDP <=> ADP + GTP (R00330, EC 2.7.4.6). Catalysed by nucleoside-diphosphate kinase: ndk.

[Adenine ribonucleotide biosynthesis, IMP => ADP,ATP (module M00049, complete in this genome)]
1) IMP => N6-(1,2-Dicarboxyethyl)-AMP. GTP + IMP + L-Aspartate <=> GDP + Orthophosphate + N6-(1,2-Dicarboxyethyl)-AMP (R01135, EC 6.3.4.4). Catalysed by adenylosuccinate synthase: I6I12_02250.
2) N6-(1,2-Dicarboxyethyl)-AMP => AMP. N6-(1,2-Dicarboxyethyl)-AMP <=> Fumarate + AMP (R01083, EC 4.3.2.2). Catalysed by adenylosuccinate lyase: I6I12_02755.
3) AMP <=> ADP. ATP + AMP <=> 2 ADP (R00127, EC 2.7.4.3). Catalysed by adenylate kinase: I6I12_10710.
4) ADP <=> ATP. ATP + NDP <=> ADP + Nucleoside triphosphate (R00331, EC 2.7.4.6). Catalysed by nucleoside-diphosphate kinase: ndk.

[Adenine ribonucleotide degradation, AMP => Urate (module M00958, partly present)]
1) AMP => IMP. Reaction R00181. No gene is listed for this step.
2) IMP => Inosine. IMP + H2O <=> Inosine + Orthophosphate (R01126, EC 3.1.3.5). Catalysed by 5'-nucleotidase: I6I12_06135; 5'-nucleotidase: I6I12_04320.
3) From the substrate of step 1: AMP => Adenosine. AMP + H2O <=> Adenosine + Orthophosphate (R00183, EC 3.1.3.5). Catalysed by 5'-nucleotidase: I6I12_06135; 5'-nucleotidase: I6I12_04320.
4) Adenosine => Inosine. Adenosine + H2O <=> Inosine + Ammonia (R01560, EC 3.5.4.4). Catalysed by adenosine deaminase: I6I12_10285; purine-nucleoside/S-methyl-5'-thioadenosine phosphorylase / adenosine deaminase: pgeF (I6I12_04740).
5) Inosine <=> Hypoxanthine. Inosine + Orthophosphate <=> Hypoxanthine + alpha-D-Ribose 1-phosphate (R01863, EC 2.4.2.1). Catalysed by purine-nucleoside phosphorylase: deoD (I6I12_11125); purine-nucleoside/S-methyl-5'-thioadenosine phosphorylase / adenosine deaminase: pgeF.
6) Hypoxanthine => Xanthine. Reaction R01768 or R01769. No gene is listed for this step.
7) Xanthine => Urate. Reaction R02103 or R02107. No gene is listed for this step.

[Pyrimidine ribonucleotide biosynthesis, UMP => UDP/UTP,CDP/CTP (module M00052, partly present)]
1) UMP <=> UDP. ATP + UMP <=> ADP + UDP (R00158, EC 2.7.4.22). Catalysed by uridylate kinase: I6I12_05235.
2) UDP <=> UTP. ATP + UDP <=> ADP + UTP (R00156, EC 2.7.4.6). Catalysed by nucleoside-diphosphate kinase: ndk.
3) UTP => CTP. Reaction R00571 or R00573. No gene is listed for this step.
4) CTP <=> CDP. ATP + CDP <=> ADP + CTP (R00570, EC 2.7.4.6). Catalysed by nucleoside-diphosphate kinase: ndk.

[Guanine ribonucleotide degradation, GMP => Urate (module M00959, partly present)]
1) GMP => Guanosine. GMP + H2O <=> Guanosine + Orthophosphate (R01227, EC 3.1.3.5). Catalysed by 5'-nucleotidase: I6I12_06135; 5'-nucleotidase: I6I12_04320.
2) Guanosine <=> Guanine. Guanosine + Orthophosphate <=> Guanine + alpha-D-Ribose 1-phosphate (R02147, EC 2.4.2.1). Catalysed by purine-nucleoside phosphorylase: deoD; purine-nucleoside/S-methyl-5'-thioadenosine phosphorylase / adenosine deaminase: pgeF.
3) Guanine => Xanthine. Reaction R01676. No gene is listed for this step.
4) Xanthine => Urate. Reaction R02103 or R02107. No gene is listed for this step.

[Further reactions]
  AMP => Adenine. AMP + H2O <=> Adenine + D-Ribose 5-phosphate (R00182, EC 3.2.2.4). Catalysed by AMP nucleosidase: amn (I6I12_00675).
  Adenine <=> AMP. AMP + Diphosphate <=> Adenine + 5-Phospho-alpha-D-ribose 1-diphosphate (R00190, EC 2.4.2.7). Catalysed by adenine phosphoribosyltransferase: I6I12_06125.
  Hypoxanthine => IMP. IMP + Diphosphate <=> Hypoxanthine + 5-Phospho-alpha-D-ribose 1-diphosphate (R01132, EC 2.4.2.8). Catalysed by hypoxanthine phosphoribosyltransferase: hpt (I6I12_02475).
  GMP => IMP. IMP + Ammonia + NADP+ <=> GMP + NADPH + H+ (R01134, EC 1.7.1.7). Catalysed by GMP reductase: I6I12_02580.
  dGTP => Deoxyguanosine. dGTP + H2O <=> Deoxyguanosine + Triphosphate (R01856, EC 3.1.5.1). Catalysed by dGTPase: I6I12_04060.
  dGMP => Deoxyguanosine. dGMP + H2O <=> Deoxyguanosine + Orthophosphate (R01968, EC 3.1.3.5). Catalysed by 5'-nucleotidase: I6I12_06135; 5'-nucleotidase: I6I12_04320.
  Deoxyguanosine <=> Guanine. Deoxyguanosine + Orthophosphate <=> Guanine + 2-Deoxy-D-ribose 1-phosphate (R01969, EC 2.4.2.1). Catalysed by purine-nucleoside phosphorylase: deoD.
  Guanine => GMP. GMP + Diphosphate <=> Guanine + 5-Phospho-alpha-D-ribose 1-diphosphate (R01229, EC 2.4.2.8). Catalysed by hypoxanthine phosphoribosyltransferase: hpt.
  dGMP <=> dGDP. ATP + dGMP <=> ADP + dGDP (R02090, EC 2.7.4.8). Catalysed by guanylate kinase: gmk.
  Uracil => UMP. UMP + Diphosphate <=> Uracil + 5-Phospho-alpha-D-ribose 1-diphosphate (R00966, EC 2.4.2.9). Catalysed by uracil phosphoribosyltransferase: upp (I6I12_10255); pyrimidine operon attenuation protein / uracil phosphoribosyltransferase: pyrR (I6I12_06295).
  UMP => Uridine. UMP + H2O <=> Uridine + Orthophosphate (R00963, EC 3.1.3.5). Catalysed by 5'-nucleotidase: I6I12_06135; 5'-nucleotidase: I6I12_04320.
  Uridine => Uracil. Uridine + H2O <=> Uracil + D-Ribose (R01080, EC 3.2.2.3). Catalysed by inosine/uridine nucleosidase: I6I12_09920.
  CMP => Cytidine. CMP + H2O <=> Cytidine + Orthophosphate (R00511, EC 3.1.3.5). Catalysed by 5'-nucleotidase: I6I12_06135; 5'-nucleotidase: I6I12_04320.
  CMP <=> CDP. ATP + CMP <=> ADP + CDP (R00512, EC 2.7.4.25). Catalysed by CMP/dCMP kinase: I6I12_06990.
  dUMP => dUDP. ATP + dUMP <=> ADP + dUDP (R02098, EC 2.7.4.9). Catalysed by dTMP kinase: I6I12_09740.
  dUMP => Deoxyuridine. dUMP + H2O <=> Deoxyuridine + Orthophosphate (R02102, EC 3.1.3.5). Catalysed by 5'-nucleotidase: I6I12_06135; 5'-nucleotidase: I6I12_04320.
  dCMP => Deoxycytidine. dCMP + H2O <=> Deoxycytidine + Orthophosphate (R01664, EC 3.1.3.5). Catalysed by 5'-nucleotidase: I6I12_06135; 5'-nucleotidase: I6I12_04320.
  dCMP <=> dCDP. ATP + dCMP <=> ADP + dCDP (R01665, EC 2.7.4.25). Catalysed by CMP/dCMP kinase: I6I12_06990.
  dCTP => dUTP. dCTP + H2O <=> dUTP + Ammonia (R02325, EC 3.5.4.13). Catalysed by dCTP deaminase: I6I12_01975.
  dTMP => Thymidine. dTMP + H2O <=> Thymidine + Orthophosphate (R01569, EC 3.1.3.5). Catalysed by 5'-nucleotidase: I6I12_06135; 5'-nucleotidase: I6I12_04320.
  dTTP => dTMP. dTTP + H2O <=> dTMP + Diphosphate (R11323, EC 3.6.1.-). Catalysed by nucleoside triphosphate pyrophosphatase: maf (I6I12_10140).
  Inosine => Hypoxanthine. Inosine + H2O <=> Hypoxanthine + D-Ribose (R01770, EC 3.2.2.1, 3.2.2.2). Catalysed by purine nucleosidase: I6I12_06560; inosine/uridine nucleosidase: I6I12_09920.
  Adenosine => Adenine. Adenosine + H2O <=> Adenine + D-Ribose (R01245, EC 3.2.2.1). Catalysed by purine nucleosidase: I6I12_06560.
  Adenosine <=> Adenine. Adenosine + Orthophosphate <=> Adenine + alpha-D-Ribose 1-phosphate (R01561, EC 2.4.2.1). Catalysed by purine-nucleoside phosphorylase: deoD; purine-nucleoside/S-methyl-5'-thioadenosine phosphorylase / adenosine deaminase: pgeF.
  Xanthine => Xanthosine 5'-phosphate. Xanthosine 5'-phosphate + Diphosphate <=> Xanthine + 5-Phospho-alpha-D-ribose 1-diphosphate (R02142, EC 2.4.2.8). Catalysed by hypoxanthine phosphoribosyltransferase: hpt.
  Xanthosine 5'-phosphate => Xanthosine. Xanthosine 5'-phosphate + H2O <=> Xanthosine + Orthophosphate (R02719, EC 3.1.3.5). Catalysed by 5'-nucleotidase: I6I12_06135; 5'-nucleotidase: I6I12_04320.
  Xanthosine => Xanthine. Xanthosine + H2O <=> Xanthine + D-Ribose (R02143, EC 3.2.2.1). Catalysed by purine nucleosidase: I6I12_06560.
  Xanthosine <=> Xanthine. Xanthosine + Orthophosphate <=> Xanthine + alpha-D-Ribose 1-phosphate (R02297, EC 2.4.2.1). Catalysed by purine-nucleoside phosphorylase: deoD.
  UTP => UMP. UTP + H2O <=> UMP + Diphosphate (R00662, EC 3.6.1.-). Catalysed by nucleoside triphosphate pyrophosphatase: maf.
  CTP => CMP. CTP + H2O <=> CMP + Diphosphate (R00515, EC 3.6.1.-). Catalysed by nucleoside triphosphate pyrophosphatase: maf.
  Guanosine => Guanine. Guanosine + H2O <=> Guanine + D-Ribose (R01677, EC 3.2.2.1). Catalysed by purine nucleosidase: I6I12_06560.
  XTP => Xanthosine 5'-phosphate. XTP + H2O <=> Xanthosine 5'-phosphate + Diphosphate (R02720, EC 3.6.1.66). Catalysed by XTP/dITP diphosphohydrolase: rdgB (I6I12_03215).
  dIDP <=> dITP. ATP + dIDP <=> ADP + dITP (R03530, EC 2.7.4.6). Catalysed by nucleoside-diphosphate kinase: ndk.
  dITP => 2'-Deoxyinosine 5'-phosphate. dITP + H2O <=> 2'-Deoxyinosine 5'-phosphate + Diphosphate (R03531, EC 3.6.1.66). Catalysed by XTP/dITP diphosphohydrolase: rdgB.
  2'-Deoxyinosine 5'-phosphate => Deoxyinosine. 2'-Deoxyinosine 5'-phosphate + H2O <=> Deoxyinosine + Orthophosphate (R12958, EC 3.1.3.5). Catalysed by 5'-nucleotidase: I6I12_06135; 5'-nucleotidase: I6I12_04320.
  Deoxyinosine <=> Hypoxanthine. Deoxyinosine + Orthophosphate <=> Hypoxanthine + 2-Deoxy-D-ribose 1-phosphate (R02748, EC 2.4.2.1). Catalysed by purine-nucleoside phosphorylase: deoD.
  IDP <=> ITP. ATP + IDP <=> ADP + ITP (R00722, EC 2.7.4.6). Catalysed by nucleoside-diphosphate kinase: ndk.
  dAMP <=> dADP. ATP + dAMP <=> ADP + dADP (R01547, EC 2.7.4.3). Catalysed by adenylate kinase: I6I12_10710.
  dAMP => Deoxyadenosine. dAMP + H2O <=> Deoxyadenosine + Orthophosphate (R02088, EC 3.1.3.5). Catalysed by 5'-nucleotidase: I6I12_06135; 5'-nucleotidase: I6I12_04320.
  Deoxyadenosine => Deoxyinosine. Deoxyadenosine + H2O <=> Deoxyinosine + Ammonia (R02556, EC 3.5.4.4). Catalysed by adenosine deaminase: I6I12_10285.
  Deoxyadenosine <=> Adenine. Deoxyadenosine + Orthophosphate <=> Adenine + 2-Deoxy-D-ribose 1-phosphate (R02557, EC 2.4.2.1). Catalysed by purine-nucleoside phosphorylase: deoD.

[Modules complete in this genome]
  Adenine ribonucleotide biosynthesis, IMP => ADP,ATP (M00049)
  Guanine ribonucleotide biosynthesis, IMP => GDP,GTP (M00050)
  Deoxyribonucleotide biosynthesis, ADP/GDP/CDP/UDP => dATP/dGTP/dCTP/dUTP (M00053)
  Pyrimidine deoxyribonucleotide biosynthesis, UDP => dTTP (M00938)
